One subsystem of AGORA2 Escherichia coli W, a genome-scale metabolic model of Escherichia coli W, version 2.01: 36 reactions and 22 genes.

1. Ethanolamine ammonia-lyase, EC 4.3.1.7
   Ethanolamine => Acetaldehyde + Ammonium  (cytosol)
   Genes: WFL_RS13720 or WFL_RS13715

2. glucosamine-1-phosphate N-acetyltransferase, EC 2.3.1.157
   Acetyl-CoA + D-Glucosamine 1-phosphate => N-Acetyl-D-glucosamine 1-phosphate + Coenzyme A + proton  (cytosol)
   Genes: 566546.4.3989_5_4.peg

3. glutamine synthetase (uaaAgld), EC 6.3.1.2
   ATP + Ammonium + Undecaprenyl-diphospho-N-acetylmuramoyl-(N-acetylglucosamine)-L-alanyl-D-glutamyl-L-lysyl-D-alanyl-D-alanine => ADP + proton + hydrogenphosphate + Undecaprenyl-diphospho-N-acetylmuramoyl-(N-acetylglucosamine)-L-alanyl-D-glutaminyl-L-lysyl-D-alanyl-D-alanine  (cytosol)
   Genes: WFL_RS21335

4. 3-hydroxybutyryl-CoA dehydrogenase, EC 1.1.1.157
   3-hydroxyadipyl-CoA + Nicotinamide adenine dinucleotide => 2 proton + Nicotinamide adenine dinucleotide - reduced + 3-Oxoadipyl-CoA  (cytosol)

5. Hexadecanoyl(palmitoyl)-glycerol-3-phosphate O-acyltransferase
   Glycerol 3-phosphate + fa6coa,Iso-C16:0 CoA Isohexadecanoyl-CoA <=> 1-hexadecanoyl-sn-glycerol 3-phosphate + Coenzyme A  (cytosol)
   Genes: WFL_RS22505 or (WFL_RS17050 and WFL_RS06135)

6. phosphoglucosamine mutase, EC 5.4.2.10
   D-Glucosamine 1-phosphate <=> D-Glucosamine 6-phosphate  (cytosol)
   Genes: 566546.4.3411_3.peg

7. Stearoyl-glycerol-3-phosphate O-acyltransferase
   Glycerol 3-phosphate + Stearoyl-CoA (n-C18:0CoA) => 1-octadecanoyl-sn-glycerol 3-phosphate + Coenzyme A  (cytosol)
   Genes: WFL_RS22505 or (WFL_RS17050 and WFL_RS06135)

8. Tetradecanoyl-CoA(myristoyl)-glycerol-3-phosphate O-acyltransferase
   Glycerol 3-phosphate + Tetradecanoyl-CoA (n-C14:0CoA) <=> 1-tetradecanoyl-sn-glycerol 3-phosphate + Coenzyme A  (cytosol)
   Genes: WFL_RS22505 or (WFL_RS17050 and WFL_RS06135)

9. dTDP-4-amino-4,6-dideoxy-D-glucose transaminase, EC 2.6.1.59
   dTDP-4-dehydro-6-deoxy-alpha-D-glucose(2-) + L-glutamate => 2-Oxoglutarate + dTDP-4-amino-4,6-dideoxy-D-galactose  (cytosol)
   Genes: WFL_RS20920

10. dTDP-4-amino-4,6-dideoxy-D-glucose acetyltransferase, EC 2.3.1.210
   Acetyl-CoA + dTDP-4-amino-4,6-dideoxy-D-galactose => Coenzyme A + dTDP-4-acetamido-4,6-dideoxy-D-galactose + proton  (cytosol)
   Genes: WFL_RS20915

11. DTDP-4-Dehydrorhamnose 3, 5-Epimerase, EC 5.1.3.13
   dTDP-4-dehydro-6-deoxy-alpha-D-glucose(2-) => dTDP-4-dehydro-6-deoxy-L-mannose(2-)  (cytosol)

12. myristoyl-lipoteichoic acid synthesis (n=24), linked, N-acetylglucosamine substituted, EC 2.7.8.-
   Myristoyllipoteichoic acid (n=24), linked, unsubstituted + 24 UDP-N-acetyl-alpha-D-glucosamine(2-) <=> 24 proton + Myristoyllipoteichoic acid (n=24), linked, N-acetyl-D-glucosamine + 24 UDP  (cytosol)
   Genes: WFL_RS20885

13. palmitoyl-lipoteichoic acid synthesis (n=24), linked, N-acetylglucosamine substituted, EC 2.7.8.-
   Palmitoyllipoteichoic acid (n=24), linked, unsubstituted + 24 UDP-N-acetyl-alpha-D-glucosamine(2-) <=> 24 proton + Palmitoyllipoteichoic acid (n=24), linked, N-acetyl-D-glucosamine + 24 UDP  (cytosol)
   Genes: WFL_RS20885

14. stearoyl-lipoteichoic acid synthesis (n=24), linked, N-acetylglucosamine substituted, EC 2.7.8.-
   Stearoyllipoteichoic acid (n=24), linked, unsubstituted + 24 UDP-N-acetyl-alpha-D-glucosamine(2-) <=> 24 proton + Stearoyllipoteichoic acid (n=24), linked, N-acetyl-D-glucosamine + 24 UDP  (cytosol)
   Genes: WFL_RS20885

15. anteisopentadecanoyl-lipoteichoic acid synthesis (n=24), linked, N-acetylglucosamine substituted, EC 2.7.8.-
   Anteisopentadecanoyllipoteichoic acid (n=24), linked, unsubstituted + 24 UDP-N-acetyl-alpha-D-glucosamine(2-) <=> Anteisopentadecanoyllipoteichoic acid (n=24), linked, N-acetyl-D-glucosamine + 24 proton + 24 UDP  (cytosol)
   Genes: WFL_RS20885

16. anteisoheptadecanoyl-lipoteichoic acid synthesis (n=24), linked, N-acetylglucosamine substituted, EC 2.7.8.-
   Anteisoheptadecanoyllipoteichoic acid (n=24), linked, unsubstituted + 24 UDP-N-acetyl-alpha-D-glucosamine(2-) <=> Anteisoheptadecanoyllipoteichoic acid (n=24), linked, N-acetyl-D-glucosamine + 24 proton + 24 UDP  (cytosol)
   Genes: WFL_RS20885

17. isotetradecanoyl-lipoteichoic acid synthesis (n=24), linked, N-acetylglucosamine substituted, EC 2.7.8.-
   Isotetradecanoyllipoteichoic acid (n=24), linked, unsubstituted + 24 UDP-N-acetyl-alpha-D-glucosamine(2-) <=> 24 proton + Isotetradecanoyllipoteichoic acid (n=24), linked, N-acetyl-D-glucosamine + 24 UDP  (cytosol)
   Genes: WFL_RS20885

18. isopentadecanoyl-lipoteichoic acid synthesis (n=24), linked, N-acetylglucosamine substituted, EC 2.7.8.-
   Isopentadecanoyllipoteichoic acid (n=24), linked, unsubstituted + 24 UDP-N-acetyl-alpha-D-glucosamine(2-) <=> 24 proton + Isopentadecanoyllipoteichoic acid (n=24), linked, N-acetyl-D-glucosamine + 24 UDP  (cytosol)
   Genes: WFL_RS20885

19. isohexadecanoyl-lipoteichoic acid synthesis (n=24), linked, N-acetylglucosamine substituted, EC 2.7.8.-
   Isohexadecanoyllipoteichoic acid (n=24), linked, unsubstituted + 24 UDP-N-acetyl-alpha-D-glucosamine(2-) <=> 24 proton + Isohexadecanoyllipoteichoic acid (n=24), linked, N-acetyl-D-glucosamine + 24 UDP  (cytosol)
   Genes: WFL_RS20885

20. isoheptadecanoyl-lipoteichoic acid synthesis (n=24), linked, N-acetylglucosamine substituted, EC 2.7.8.-
   Isoheptadecanoyllipoteichoic acid (n=24), linked, unsubstituted + 24 UDP-N-acetyl-alpha-D-glucosamine(2-) <=> 24 proton + Isoheptadecanoyllipoteichoic acid (n=24), linked, N-acetyl-D-glucosamine + 24 UDP  (cytosol)
   Genes: WFL_RS20885

21. UDP-N-acetylenolpyruvoylglucosamine reductase, EC 1.1.1.158
   proton + Nicotinamide adenine dinucleotide phosphate - reduced + UDP-N-acetyl-3-O-(1-carboxyvinyl)-D-glucosamine => Nicotinamide adenine dinucleotide phosphate + UDP-N-acetylmuramate  (cytosol)
   Genes: WFL_RS22125

22. UDP-N-acetylmuramoyl-L-alanine synthetase, EC 6.3.2.8
   L-alanine + ATP + UDP-N-acetylmuramate => ADP + proton + hydrogenphosphate + UDP-N-acetylmuramoyl-L-alanine  (cytosol)
   Genes: WFL_RS00465

23. UDP-N-acetylmuramoyl-L-alanyl-D-glutamate synthetase, EC 6.3.2.9
   ATP + D-Glutamate + UDP-N-acetylmuramoyl-L-alanine => ADP + proton + hydrogenphosphate + UDP-N-acetylmuramoyl-L-alanyl-D-glutamate  (cytosol)
   Genes: WFL_RS00450

24. UDP-N-acetylmuramoyl-L-alanyl-D-glutamyl-meso-2,6-diaminopimelate synthetase, EC 6.3.2.13
   meso-2,6-Diaminoheptanedioate + ATP + UDP-N-acetylmuramoyl-L-alanyl-D-glutamate => ADP + proton + hydrogenphosphate + UDP-N-acetylmuramoyl-L-alanyl-D-gamma-glutamyl-meso-2,6-diaminopimelate  (cytosol)
   Genes: WFL_RS00435

25. UDP-N-acetylmuramoyl-L-alanyl-D-glutamyl-meso-2,6-diaminopimeloyl-D-alanyl-D-alanine synthetase, EC 6.3.2.15
   D-Alanyl-D-alanine + ATP + UDP-N-acetylmuramoyl-L-alanyl-D-gamma-glutamyl-meso-2,6-diaminopimelate => ADP + proton + hydrogenphosphate + UDP-N-acetylmuramoyl-L-alanyl-D-glutamyl-meso-2,6-diaminopimeloyl-D-alanyl-D-alanine  (cytosol)

26. phospho-N-acetylmuramoyl-pentapeptide-transferase (meso-2,6-diaminopimelate), EC 2.7.8.13
   Undecaprenyl phosphate + UDP-N-acetylmuramoyl-L-alanyl-D-glutamyl-meso-2,6-diaminopimeloyl-D-alanyl-D-alanine => Undecaprenyl-diphospho-N-acetylmuramoyl-L-alanyl-D-glutamyl-meso-2,6-diaminopimeloyl-D-alanyl-D-alanine + UMP  (cytosol)
   Genes: WFL_RS00445

27. UDP-N-acetylglucosamine-N-acetylmuramyl-(pentapeptide)pyrophosphoryl-undecaprenol N-acetylglucosamine transferase, EC 2.4.1.227
   UDP-N-acetyl-alpha-D-glucosamine(2-) + Undecaprenyl-diphospho-N-acetylmuramoyl-L-alanyl-D-glutamyl-meso-2,6-diaminopimeloyl-D-alanyl-D-alanine => proton + Undecaprenyl-diphospho-N-acetylmuramoyl-(N-acetylglucosamine)-L-ala-D-glu-meso-2,6-diaminopimeloyl-D-ala-D-ala + UDP  (cytosol)
   Genes: WFL_RS00460

28. glutamine synthetase (uaagmda), EC 6.3.1.2
   ATP + Ammonium + Undecaprenyl-diphospho-N-acetylmuramoyl-(N-acetylglucosamine)-L-ala-D-glu-meso-2,6-diaminopimeloyl-D-ala-D-ala => ADP + proton + hydrogenphosphate + Undecaprenyl-diphospho-N-acetylmuramoyl-(N-acetylglucosamine)-L-alanyl-D-glutaminyl-meso-2,6-diaminopimeloyl-D-alanyl-D-alanine  (cytosol)
   Genes: WFL_RS21335

29. Peptidoglycan subunit synthesis
   Peptidoglycan polymer (n-1 subunits) + proton + Undecaprenyl-diphospho-N-acetylmuramoyl-(N-acetylglucosamine)-L-ala-D-glu-meso-2,6-diaminopimeloyl-D-ala-D-ala => Peptidoglycan polymer (n subunits) + Carbon dioxide + Undecaprenyl diphosphate  (cytosol)
   Genes: WFL_RS18680 or WFL_RS00760

30. undecaprenyl-diphosphatase, EC 3.6.1.27
   Water + Undecaprenyl diphosphate => proton + hydrogenphosphate + Undecaprenyl phosphate  (cytosol)
   Genes: WFL_RS17040

31. UDP-N-acetylglucosamine:undecaprenylphosphate N-acetylglucosamine -1-phosphate transferase, EC 2.7.8.33
   UDP-N-acetyl-alpha-D-glucosamine(2-) + Undecaprenyl phosphate => UMP + Undecaprenyl diphospho N-acetyl-glucosamine  (cytosol)
   Genes: WFL_RS20885

32. phospho-N-acetylmuramoyl-pentapeptide-transferase (gamma-glutamate), EC 2.7.8.13
   UDP-N-acetylmuramoyl-L-alanyl-gamma-D-glutamyl-L-lysyl-D-alanyl-D-alanine + Undecaprenyl phosphate => Undecaprenyl-diphospho-N-acetylmuramoyl-L-alanyl-gamma-D-glutamyl-L-lysyl-D-alanyl-D-alanine + UMP  (cytosol)
   Genes: WFL_RS00445

33. UDP-N-acetylglucosamine-N-acetylmuramyl-(pentapeptide)pyrophosphoryl-undecaprenol N-acetylglucosamine transferase, EC 2.4.1.227
   Undecaprenyl-diphospho-N-acetylmuramoyl-L-alanyl-gamma-D-glutamyl-L-lysyl-D-alanyl-D-alanine + UDP-N-acetyl-alpha-D-glucosamine(2-) => proton + Undecaprenyl-diphospho-N-acetylmuramoyl-(N-acetylglucosamine)-L-alanyl-gamma-D-glutamyl-L-lysyl-D-alanyl-D-alanine + UDP  (cytosol)
   Genes: WFL_RS00460

34. glutamine synthetase (uaaGgla), EC 6.3.1.2
   ATP + Ammonium + Undecaprenyl-diphospho-N-acetylmuramoyl-(N-acetylglucosamine)-L-alanyl-gamma-D-glutamyl-L-lysyl-D-alanyl-D-alanine => ADP + proton + hydrogenphosphate + Undecaprenyl-diphospho-N-acetylmuramoyl-(N-acetylglucosamine)-L-alanyl-D-isoglutaminyl-L-lysyl-D-alanyl-D-alanine  (cytosol)
   Genes: WFL_RS21335

35. Undecaprenyl diphosphate synthase, EC 2.5.1.31
   Farnesyl diphosphate + 8 Isopentenyl diphosphate => 8 Diphosphate + Undecaprenyl diphosphate  (cytosol)
   Genes: WFL_RS00875

36. URFGTT, EC 2.1.1.-
   2-Octaprenyl-6-methoxy-1,4-benzoquinone + S-Adenosyl-L-methionine => 2-Octaprenyl-3-methyl-6-methoxy-1,4-benzoquinone + S-Adenosyl-L-homocysteine + proton  (cytosol)
   Genes: 566546.4.4079_13.peg

Genes: WFL_RS20885, WFL_RS13720, WFL_RS13715, 566546.4.3989_5_4.peg, WFL_RS21335, WFL_RS22505, WFL_RS17050, WFL_RS06135, WFL_RS00445, WFL_RS18680, WFL_RS00760, 566546.4.3411_3.peg, WFL_RS20915, WFL_RS20920, WFL_RS00435, WFL_RS00460, WFL_RS00450, WFL_RS00465, WFL_RS22125, WFL_RS17040, WFL_RS00875, 566546.4.4079_13.peg

Subsystem: Cell wall biosynthesis